One subsystem of Path2Models BMID000000140788, a genome-scale metabolic model of Kytococcus sedentarius (strain ATCC 14392 / DSM 20547 / CCM 314 / 541): 3 reactions and 4 genes.
The model assigns no subsystems; reactions are grouped by the KEGG pathway of their KEGG reaction, so a group may be only a fragment of its pathway. Arrows are two-way because the pipeline did not curate directions.

1. Aldehyde:NAD+ oxidoreductase, EC 1.2.1.3
   H2O + perillyl aldehyde + NAD(+) <-> 2 H(+) + NADH(2-) + perillate  (intracellular)
   Genes: Ksed_04370 or Ksed_14840 or Ksed_24920

2. trans-2-Methyl-5-isopropylhexa-2,5-dienoyl-CoA hydro-lyase, EC 4.2.1.17
   3-Hydroxy-2,6-dimethyl-5-methylene-heptanoyl-CoA <-> trans-2-Methyl-5-isopropylhexa-2,5-dienoyl-CoA + H2O  (intracellular)
   Genes: Ksed_01520

3. cis-2-Methyl-5-isopropylhexa-2,5-dienoyl-CoA hydro-lyase, EC 4.2.1.17
   3-Hydroxy-2,6-dimethyl-5-methylene-heptanoyl-CoA <-> cis-2-Methyl-5-isopropylhexa-2,5-dienoyl-CoA + H2O  (intracellular)
   Genes: Ksed_01520

Subsystem: Limonene and pinene degradation